Cysteine and methionine metabolism in Clostridium cellulovorans (strain ATCC 35296 / DSM 3052 / OCM 3 / 743B)
Subsystem of Path2Models BMID000000141134, a genome-scale metabolic model of Clostridium cellulovorans (strain ATCC 35296 / DSM 3052 / OCM 3 / 743B). It holds 38 reactions and 60 genes.
The model assigns no subsystems; reactions are grouped by the KEGG pathway of their KEGG reaction, so a group may be only a fragment of its pathway. Arrows are two-way because the pipeline did not curate directions.

reaction | equation | compartment | EC | gene rule | PMID
ATP:L-aspartate 4-phosphotransferase | ATP + L-aspartate(1-) <=> 4-phosphonato-L-aspartic acid(2-) + ADP | intracellular | 2.7.2.4 | Clocel_0634 or Clocel_1797 or Clocel_2740 or MetaCyc_GIXD_125_MONOMER or MetaCyc_GIXD_671_MONOMER or MetaCyc_GIXD_1857_MONOMER or MetaCyc_GIXD_2812_MONOMER | -
L-Aspartate-4-semialdehyde:NADP+ oxidoreductase (phosphorylating) | H(+) + 4-phosphonato-L-aspartic acid(2-) + NADPH <=> L-aspartate 4-semialdehyde + NADP(+) + phosphate | intracellular | 1.2.1.11 | Clocel_1982 or MetaCyc_GIXD_2042_MONOMER | -
L-Homoserine:NAD+ oxidoreductase | H(+) + NADH(2-) + L-aspartate 4-semialdehyde <=> L-homoserine zwitterion + NAD(+) | intracellular | 1.1.1.3 | Clocel_2875 | -
L-homoserine:NADP+ oxidoreductase | H(+) + L-aspartate 4-semialdehyde + NADPH <=> L-homoserine zwitterion + NADP(+) | intracellular | 1.1.1.3 | Clocel_2875 or MetaCyc_GIXD_2956_MONOMER | -
Succinyl-CoA:L-homoserine O-succinyltransferase | CoA + O-succinyl-L-homoserinate(1-) <=> L-homoserine zwitterion + succinyl-CoA(5-) | intracellular | 2.3.1.46 | Clocel_2149 | -
Acetyl-CoA:L-homoserine O-acetyltransferase | CoA + O-acetyl-L-homoserine zwitterion <=> acetyl-CoA(4-) + L-homoserine zwitterion | intracellular | 2.3.1.31 | - | -
acetyl-CoA:L-serine O-acetyltransferase | CoA + O-acetyl-L-serine zwitterion <=> acetyl-CoA(4-) + L-serine | intracellular | 2.3.1.30 | Clocel_1329 or MetaCyc_GIXD_1367_MONOMER | -
L-Serine hydro-lyase | 2-aminoacrylic acid + H2O <=> L-serine | intracellular | 4.3.1.17 | Clocel_2246 or Clocel_2247 | -
L-serine hydro-lyase (adding homocysteine; L-cystathionine-forming) | H2O + L-cystathionine dizwitterion <=> homocysteine zwitterion + L-serine | intracellular | 4.2.1.22 | MetaCyc_GIXD_2543_MONOMER or MetaCyc_GIXD_3562_MONOMER | -
5-Methyltetrahydrofolate:L-homocysteine S-methyltransferase | L-methionine zwitterion + (6S)-5,6,7,8-tetrahydrofolate <=> homocysteine zwitterion + 5-methyltetrahydrofolate(2-) | intracellular | 2.1.1.13, 2.1.1.14 | Clocel_2896 or Clocel_0504 or MetaCyc_GIXD_2977_MONOMER | -
L-cystathionine L-homocysteine-lyase (deaminating; pyruvate-forming) | H2O + L-cystathionine dizwitterion <=> homocysteine zwitterion + NH4(+) + pyruvate | intracellular | 4.4.1.8 | Clocel_3477 or MetaCyc_GIXD_3563_MONOMER | -
S-Adenosyl-L-methionine:L-homocysteine S-methyltransferase | H(+) + S-adenosyl-L-homocysteine + L-methionine zwitterion <=> homocysteine zwitterion + S-adenosyl-L-methionine | intracellular | 2.1.1.-, 2.1.1.10 | Clocel_0504 or Clocel_2896 or MetaCyc_GIXD_541_MONOMER | -
S-adenosyl-L-methionine carboxy-lyase [(5-deoxy-5-adenosyl)(3-aminopropyl)methylsulfonium-forming] | H(+) + S-adenosyl-L-methionine <=> CO(2) + S-adenosylmethioninaminium | intracellular | 4.1.1.50 | Clocel_2137 or MetaCyc_GIXD_2202_MONOMER | -
S-adenosylmethioninamine:putrescine 3-aminopropyltransferase | H(+) + spermidine(3+) + 5'-S-methyl-5'-thioadenosine <=> putrescine + S-adenosylmethioninaminium | intracellular | 2.5.1.16 | Clocel_2109 or MetaCyc_GIXD_2174_MONOMER | -
S-adenosylmethioninamine:spermidine 3-aminopropyltransferase | H(+) + 5'-S-methyl-5'-thioadenosine + spermine(4+) <=> spermidine(3+) + S-adenosylmethioninaminium | intracellular | 2.5.1.16, 2.5.1.22 | Clocel_2109 | -
ATP:L-methionine S-adenosyltransferase | H2O + ATP + L-methionine zwitterion <=> diphosphate(3-) + S-adenosyl-L-methionine + phosphate | intracellular | 2.5.1.6 | Clocel_3040 or MetaCyc_GIXD_4094_MONOMER or MetaCyc_GIXD_3124_MONOMER or MetaCyc_GIXD_3591_MONOMER | -
S-Adenosyl-L-methionine:DNA (cytosine-5-)-methyltransferase | H(+) + a DNA 5-methylcytosine + S-adenosyl-L-homocysteine <=> DNA-Cytosines + S-adenosyl-L-methionine | intracellular | 2.1.1.37 | Clocel_0751 or Clocel_0773 or Clocel_3986 or Clocel_4007 or Clocel_4008 or MetaCyc_GIXD_789_MONOMER or MetaCyc_GIXD_811_MONOMER or MetaCyc_GIXD_4092_MONOMER or MetaCyc_GIXD_4113_MONOMER or MetaCyc_GIXD_4114_MONOMER | -
S-(5-deoxy-D-ribos-5-yl)-L-homocysteine homocysteine-lyase [(4S)-4,5-dihydroxypentan-2,3-dione-forming] | homocysteine zwitterion + (S)-4,5-dihydroxypentane-2,3-dione <=> S-(5-deoxy-D-ribos-5-yl)-L-homocysteine zwitterion | intracellular | 4.4.1.21 | Clocel_3909 or MetaCyc_GIXD_4015_MONOMER | -
S-Adenosyl-L-homocysteine homocysteinylribohydrolase | adenine + S-(5-deoxy-D-ribos-5-yl)-L-homocysteine zwitterion <=> S-adenosyl-L-homocysteine + H2O | intracellular | 3.2.2.9 | Clocel_1764 or MetaCyc_GIXD_1824_MONOMER | -
O-acetyl-L-homoserine:hydrogen sulfide S-(3-amino-3-carboxypropyl)transferase | O-acetyl-L-homoserine zwitterion + hydrogen sulfide <=> homocysteine zwitterion + acetate | intracellular | 2.5.1.49, 4.2.99.10, 4.2.99.8 | Clocel_2532 or Clocel_4114 or MetaCyc_GIXD_2977_MONOMER or MetaCyc_GIXD_4220_MONOMER | -
O3-acetyl-L-serine:hydrogen-sulfide 2-amino-2-carboxyethyltransferase | acetate + L-cysteine zwitterion <=> O-acetyl-L-serine zwitterion + hydrogen sulfide | intracellular | 2.5.1.47, 2.5.1.49, 2.5.1.65, 4.2.99.8 | Clocel_2476 or Clocel_3151 or Clocel_3475 or MetaCyc_GIXD_2543_MONOMER or MetaCyc_GIXD_3562_MONOMER or MetaCyc_GIXD_4220_MONOMER or MetaCyc_GIXD_2599_MONOMER | -
O3-Acetyl-L-serine acetate-lyase (adding hydrogen sulfide) | H(+) + S-sulfo-L-cysteine + acetate <=> trioxidosulfanidosulfate(1-) + O-acetyl-L-serine zwitterion | intracellular | 2.5.1.47, 2.5.1.48 | MetaCyc_GIXD_2543_MONOMER or MetaCyc_GIXD_3562_MONOMER or MetaCyc_GIXD_4220_MONOMER or MetaCyc_GIXD_2599_MONOMER | -
O-acetyl-L-homoserine acetate-lyase (L-homocysteine forming) | H(+) + thioredoxin + trioxidosulfanidosulfate(1-) + O-acetyl-L-homoserine zwitterion <=> homocysteine zwitterion + thioredoxin disulfide + acetate + HSO(3)(-) | intracellular | 2.5.1.49 | Clocel_2532 or Clocel_4114 | -
Trimethylaminoacetate:L-homosysteine S-methyltransferase | homocysteine zwitterion + betaine <=> N,N-dimethylglycine zwitterion + L-methionine zwitterion | intracellular | 2.1.1.5 | Clocel_0504 or Clocel_2896 | -
5-Methyltetrahydropteroyltri-L-glutamate:L-homocysteine S-methyltransferase | homocysteine zwitterion + 5-methyltetrahydropteroyltri-L-glutamate(4-) <=> tetrahydropteroyltri-L-glutamate(4-) + L-methionine zwitterion | intracellular | 2.1.1.14 | Clocel_0504 or Clocel_2896 or MetaCyc_GIXD_2977_MONOMER | -
N-Formyl-L-methionine amidohydrolase | H2O + N-formyl-L-methioninate <=> formate + L-methionine zwitterion | intracellular | 3.5.1.31 | MetaCyc_GIXD_3373_MONOMER | -
L-Cysteine hydrogen-sulfide-lyase (deaminating; pyruvate-forming) | H2O + L-cysteine zwitterion <=> H(+) + NH4(+) + pyruvate + hydrogen sulfide | intracellular | 4.1.99.1, 4.4.1.1, 4.4.1.8 | Clocel_3477 | -
L-Cystine L-Cysteine-lyase (deaminating) | H2O + L-cystine zwitterion <=> NH4(+) + pyruvate + 3-disulfanyl-L-alanine zwitterion | intracellular | 4.4.1.1, 4.4.1.8 | Clocel_3477 | -
L-cystathionine cysteine-lyase (deaminating; 2-oxobutanoate-forming) | H2O + L-cystathionine dizwitterion <=> NH4(+) + 2-oxobutanoate + L-cysteine zwitterion | intracellular | 4.4.1.1 | MetaCyc_GIXD_3562_MONOMER | -
L-cysteine:2-oxoglutarate aminotransferase | 2-oxoglutarate + L-cysteine zwitterion <=> 3-mercaptopyruvate + glutamate(1-) | intracellular | 2.6.1.1 | Clocel_1948 or Clocel_2059 or Clocel_3812 | -
3-Mercaptolactate:NAD+ oxidoreductase | H(+) + NADH(2-) + 3-mercaptopyruvate <=> NAD(+) + 3-Mercaptolactate | intracellular | 1.1.1.27 | Clocel_1533 or Clocel_2700 | -
(R)-2-hydroxyacid:NAD+ oxidoreductase | H(+) + NADH(2-) + 3-sulfonatopyruvate(2-) <=> (R)-3-sulfolactate + NAD(+) | intracellular | 1.1.1.-, 1.1.1.272, 1.1.1.337 | MetaCyc_GIXD_3403_MONOMER | -
L-Cysteine:2-oxoglutarate aminotransferase | 2-oxoglutarate + L-cysteine zwitterion <=> 3-mercaptopyruvate + L-glutamate | intracellular | 2.6.1.1, 2.6.1.3 | Clocel_1948 or Clocel_2059 or Clocel_3812 | -
L-cysteate:2-oxoglutarate aminotransferase | 2-oxoglutarate + L-cysteate(1-) <=> 3-sulfonatopyruvate(2-) + L-glutamate | intracellular | 2.6.1.1 | Clocel_1948 or Clocel_2059 or Clocel_3812 | -
3-sulfino-L-alanine:2-oxoglutarate aminotransferase | 2-oxoglutarate + 3-sulfino-L-alanine <=> 3-sulfinyl-pyruvate + L-glutamate | intracellular | 2.6.1.-, 2.6.1.1 | Clocel_1948 or Clocel_2059 or Clocel_3812 | -
O-Succinyl-L-homoserine succinate-lyase (adding cysteine) | H(+) + succinate(2-) + L-cystathionine dizwitterion <=> L-cysteine zwitterion + O-succinyl-L-homoserinate(1-) | intracellular | 2.5.1.48, 4.2.99.9 | MetaCyc_GIXD_3563_MONOMER | -
Methylthioadenosine methylthioribohydrolase | adenine + 5-S-methyl-5-thio-alpha-D-ribofuranose <=> 5'-S-methyl-5'-thioadenosine + H2O | intracellular | 3.2.2.16, 3.2.2.9 | Clocel_1764 | -
5-Methylthio-5-deoxy-D-ribose-1-phosphate ketol-isomerase | S-methyl-5-thio-alpha-D-ribose 1-phosphate(2-) <=> S-methyl-5-thio-D-ribulose 1-phosphate(2-) | intracellular | 5.3.1.23 | - | -

Genes: Clocel_0634, Clocel_1797, Clocel_2740, MetaCyc_GIXD_125_MONOMER, MetaCyc_GIXD_671_MONOMER, MetaCyc_GIXD_1857_MONOMER, MetaCyc_GIXD_2812_MONOMER, Clocel_1982, MetaCyc_GIXD_2042_MONOMER, Clocel_2875, MetaCyc_GIXD_2956_MONOMER, Clocel_1764, Clocel_2109, MetaCyc_GIXD_2174_MONOMER, Clocel_2137, MetaCyc_GIXD_2202_MONOMER, Clocel_2896, Clocel_0504, MetaCyc_GIXD_2977_MONOMER, Clocel_3477, MetaCyc_GIXD_3563_MONOMER, Clocel_3040, MetaCyc_GIXD_4094_MONOMER, MetaCyc_GIXD_3124_MONOMER, MetaCyc_GIXD_3591_MONOMER, Clocel_0751, Clocel_0773, Clocel_3986, Clocel_4007, Clocel_4008, MetaCyc_GIXD_789_MONOMER, MetaCyc_GIXD_811_MONOMER, MetaCyc_GIXD_4092_MONOMER, MetaCyc_GIXD_4113_MONOMER, MetaCyc_GIXD_4114_MONOMER, MetaCyc_GIXD_541_MONOMER, Clocel_3909, MetaCyc_GIXD_4015_MONOMER, MetaCyc_GIXD_1824_MONOMER, Clocel_2476, Clocel_3151, Clocel_3475, MetaCyc_GIXD_2543_MONOMER, MetaCyc_GIXD_3562_MONOMER, MetaCyc_GIXD_4220_MONOMER, MetaCyc_GIXD_2599_MONOMER, Clocel_1329, MetaCyc_GIXD_1367_MONOMER, Clocel_2246, Clocel_2247, Clocel_1948, Clocel_2059, Clocel_3812, Clocel_1533, Clocel_2700, Clocel_2149, Clocel_2532, Clocel_4114, MetaCyc_GIXD_3403_MONOMER, MetaCyc_GIXD_3373_MONOMER